Protein export - Paenarthrobacter sp. NyZ202
KEGG pathway pany03060
Organism: Paenarthrobacter sp. NyZ202 (Prokaryotes > Bacteria > Actinomycetota > Paenarthrobacter)
The steps and any description are KEGG's general ones. This genome's genes are matched to them by orthology.
Only part of this genome's gene assignments is listed here.
Class: Genetic Information Processing > Folding, sorting and degradation

[Genes]
* ffs (ACPFL9_03425): signal recognition particle 4.5S RNA [K01983]
* secA (ACPFL9_13750): preprotein translocase subunit SecA [K03070; EC 7.4.2.8]
* secE (ACPFL9_15135): preprotein translocase subunit SecE [K03073]
* secF (ACPFL9_11840): preprotein translocase subunit SecF [K03074]
* secG (ACPFL9_10825): preprotein translocase subunit SecG [K03075]
* secY (ACPFL9_14940): preprotein translocase subunit SecY [K03076]
* lepB (ACPFL9_12525): signal peptidase I [K03100; EC 3.4.21.89]
* lepB (ACPFL9_12530): signal peptidase I [K03100; EC 3.4.21.89]
* lspA (ACPFL9_08495): signal peptidase II [K03101; EC 3.4.23.36]
* ffh (ACPFL9_12585): signal recognition particle subunit SRP54 [K03106; EC 3.6.5.4]
* ftsY (ACPFL9_12610): fused signal recognition particle receptor [K03110]
* tatA (ACPFL9_11290): sec-independent protein translocase protein TatA [K03116]
* tatC (ACPFL9_11295): sec-independent protein translocase protein TatC [K03118]
* yajC (ACPFL9_11850): preprotein translocase subunit YajC [K03210]
* yidC (ACPFL9_20960): YidC/Oxa1 family membrane protein insertase [K03217]
